docosahexaenoate biosynthesis I (lower eukaryotes) in an organism or community that the file does not name
Subsystem of Mergem of draft translated to metanetx (mergem v1.1.0) (natJimenez/eukaryo_methods), a genome-scale metabolic model of an organism or community that the file does not name. It holds 3 reactions and 10 genes.
The model file names no subsystems; reactions are grouped by the subsystem or pathway that their identifiers have in BiGG, VMH, KEGG or MetaCyc, so a group may be only a fragment of its pathway.

- NAD(P)H + H+ + (5Z,8Z,11Z,14Z,17Z)-3-oxodocosapentaenoyl-CoA => (3R,5Z,8Z,11Z,14Z,17Z)-3-hydroxydocosapentaenoyl-CoA + NAD(P)+ in the cytosol. 3-oxodocosapentaenoyl-CoA reductase, encoded by gp_EGV__NINE____FOUR____ONE____TWO____FIVE______FOUR____SIX______ONE__ or gp_EGW__ONE____THREE____ONE____ONE____FOUR______FOUR____SIX______ONE__.
- (3R,5Z,8Z,11Z,14Z,17Z)-3-hydroxydocosapentaenoyl-CoA => (2E,7Z,10Z,13Z,16Z,19Z)-docosahexaenoyl-CoA + H2O in the cytosol. RXN-13444, encoded by gp_EGV__NINE____FIVE____EIGHT____EIGHT____SEVEN______FOUR____SIX______ONE__ or gp_EGW__ONE____ZERO____NINE____SEVEN____FOUR______FOUR____SIX______ONE__ or gp_EGW__ZERO____TWO____ZERO____FIVE____THREE______FOUR____SIX______ONE__ or gp_EGV__NINE____SIX____FOUR____ONE____ZERO______FOUR____SIX______ONE__.
- (2E,7Z,10Z,13Z,16Z,19Z)-docosahexaenoyl-CoA + a reduced unknown electron carrier => (7Z,10Z,13Z,16Z,19Z)-docosapentaenoyl-CoA + an oxidized unknown electron carrier in the cytosol. RXN-13445, encoded by gp_EGW__ZERO____SIX____EIGHT____ONE____ZERO______FOUR____SIX______ONE__ or gp_EGW__ZERO____THREE____TWO____NINE____SEVEN______FOUR____SIX______ONE__ or gp_EGV__NINE____FOUR____FOUR____ONE____TWO______FOUR____SIX______ONE__ or gp_EGW__ZERO____ZERO____SIX____FIVE____EIGHT______FOUR____SIX______ONE__.